One subsystem of Path2Models BMID000000142743, a genome-scale metabolic model of Clostridium botulinum (strain 230613 / Type F): 13 reactions and 11 genes.
The model assigns no subsystems; reactions are grouped by the KEGG pathway of their KEGG reaction, so a group may be only a fragment of its pathway. Arrows are two-way because the pipeline did not curate directions.

1. UDP-N-acetylmuramoyl-L-alanyl-D-glutamyl-meso-2,6-diaminoheptanedioate:D-alanyl-D-alanine ligase(ADP-forming), EC 6.3.2.10, 6.3.2.15
   H(+) + UDP-N-acetylmuramoyl-L-alanyl-D-glutamyl-6-carboxy-L-lysyl-D-alanyl-D-alanine + ADP + phosphate ⇌ UDP-N-acetylmuramoyl-L-alanyl-D-gamma-glutamyl-meso-2,6-diaminoheptanedioate(4-) + ATP + D-alanyl-D-alanine  (intracellular)
   Genes: CBF_1521

2. D-alanine:D-alanine ligase (ADP-forming), EC 6.3.2.4
   H(+) + D-alanyl-D-alanine + ADP + phosphate ⇌ 2 D-alanine zwitterion + ATP  (intracellular)
   Genes: CBF_0506

3. UDP-N-acetylmuramoyl-L-alanyl-D-glutamyl-L-lysine:alanyl-D-alanine ligase (ADP-forming), EC 6.3.2.10
   H(+) + ADP + UDP-N-acetyl-alpha-D-muramoyl-L-alanyl-gamma-D-glutamyl-L-lysyl-D-alanyl-D-alanine + phosphate ⇌ ATP + D-alanyl-D-alanine + UDP-N-acetylmuramoyl-L-alanyl-D-gamma-glutamyl-L-lysine(3-)  (intracellular)
   Genes: CBF_1521

4. UDP-N-acetylmuramoyl-L-alanyl-D-glutamate:(L)-meso-2,6-diaminoheptanedioate gamma-ligase (ADP-forming), EC 6.3.2.13
   H(+) + UDP-N-acetylmuramoyl-L-alanyl-D-gamma-glutamyl-meso-2,6-diaminoheptanedioate(4-) + ADP + phosphate ⇌ ATP + meso-2,6-diaminopimelic acid dizwitterion + UDP-N-acetylmuramoyl-L-alanyl-D-glutamate(4-)  (intracellular)
   Genes: CBF_1520

5. UDP-N-acetylmuramate:L-alanine ligase (ADP-forming), EC 6.3.2.8
   H(+) + UDP-N-acetylmuramoyl-L-alaninate(3-) + ADP + phosphate ⇌ ATP + L-alanine zwitterion + UDP-N-acetyl-alpha-D-muramate  (intracellular)
   Genes: CBF_3735

6. UDP-N-acetylmuramate:NADP+ oxidoreductase, EC 1.1.1.158
   H(+) + NADH(2-) + UDP-N-acetyl-3-O-(1-carboxylatovinyl)-alpha-D-glucosamine ⇌ UDP-N-acetyl-alpha-D-muramate + NAD(+)  (intracellular)
   Genes: CBF_3545

7. UDP-N-acetylmuramate:NADP+ oxidoreductase, EC 1.1.1.158
   H(+) + UDP-N-acetyl-3-O-(1-carboxylatovinyl)-alpha-D-glucosamine + NADPH ⇌ NADP(+) + UDP-N-acetyl-alpha-D-muramate  (intracellular)
   Genes: CBF_3545

8. undecaprenyl-diphosphate phosphohydrolase, EC 3.6.1.27
   H2O + Undecaprenyl diphosphate ⇌ H(+) + ditrans,octacis-undecaprenyl phosphate + phosphate  (intracellular)
   Genes: CBF_0358 or CBF_0460

9. UDPMurAc(oyl-L-Ala-D-gamma-Glu-L-Lys-D-Ala-D-Ala):undecaprenyl-phosphate phospho-N-acetylmuramoyl-pentapeptide-transferase, EC 2.7.8.13
   undecaprenyldiphosphonato-N-acetylmuramoyl-L-alanyl-D-gamma-glutamyl-L-lysyl-D-alanyl-D-alanine + UMP(2-) ⇌ UDP-N-acetyl-alpha-D-muramoyl-L-alanyl-gamma-D-glutamyl-L-lysyl-D-alanyl-D-alanine + ditrans,octacis-undecaprenyl phosphate  (intracellular)
   Genes: CBF_1522

10. UDP-N-acetylmuramoyl-L-alanyl-gamma-D-glutamyl-meso-2,6-diaminopimeloyl-D-alanyl-D-alanine:undecaprenyl-phosphate phospho-N-acetylmuramoyl-pentapeptide-transferase, EC 2.7.8.13
   UDP-N-acetylmuramoyl-L-alanyl-D-glutamyl-6-carboxy-L-lysyl-D-alanyl-D-alanine + ditrans,octacis-undecaprenyl phosphate ⇌ N-acetylmuramoyl-L-alanyl-D-glutamyl-meso-2,6-diaminopimelyl-D-alanyl-D-alanine-diphosphoundecaprenol + UMP(2-)  (intracellular)
   Genes: CBF_1522

11. UDP-N-acetyl-D-glucosamine:undecaprenyl-diphospho-N-acetylmuramoyl-L-alanyl-gamma-D-glutamyl-meso-2,6-diaminopimeloyl-D-alanyl-D-alanine 4-beta-N-acetylglucosaminlytransferase, EC 2.4.1.227
   H(+) + N-acetylmuramoyl-L-alanyl-D-glutamyl-meso-2,6-diaminopimelyl-D-alanyl-D-alanine-diphosphoundecaprenyl-N-acetylglucosamine + UDP ⇌ N-acetylmuramoyl-L-alanyl-D-glutamyl-meso-2,6-diaminopimelyl-D-alanyl-D-alanine-diphosphoundecaprenol + UDP-N-acetyl-alpha-D-glucosamine(2-)  (intracellular)
   Genes: CBF_2803

12. Phosphoenolpyruvate:UDP-N-acetyl-D-glucosamine 1-carboxyvinyl-transferase, EC 2.5.1.7
   UDP-N-acetyl-alpha-D-glucosamine(2-) + phosphoenolpyruvate ⇌ UDP-N-acetyl-3-O-(1-carboxylatovinyl)-alpha-D-glucosamine + phosphate  (intracellular)
   Genes: CBF_0187 or CBF_3753

13. UDP-N-acetyl-D-glucosamine:N-acetyl-alpha-D-muramyl(oyl-L-Ala-gamma-D-Glu-L-Lys-D-Ala-D-Ala)-diphosphoundecaprenol 4-beta-N-acetylglucosaminlytransferase, EC 2.4.1.227
   H(+) + undecaprenyldiphosphonato-N-acetyl-(N-acetylglucosaminyl)muramoyl-L-alanyl-gamma-D-glutamyl-L-lysyl-D-alanyl-D-alanine + UDP ⇌ undecaprenyldiphosphonato-N-acetylmuramoyl-L-alanyl-D-gamma-glutamyl-L-lysyl-D-alanyl-D-alanine + UDP-N-acetyl-alpha-D-glucosamine(2-)  (intracellular)
   Genes: CBF_2803

Genes: CBF_1521, CBF_1520, CBF_3735, CBF_0506, CBF_0187, CBF_3753, CBF_3545, CBF_0358, CBF_0460, CBF_2803, CBF_1522

Subsystem: Peptidoglycan biosynthesis